199.901 (emmamglass/Bacterial_Pathogens_GENRE_Database): genome-scale metabolic model of Campylobacter concisus
File 199.901.sbml in the GitHub repository emmamglass/Bacterial_Pathogens_GENRE_Database.

The model has 952 reactions, 1039 metabolites and 721 genes. Metabolites by compartment: cytosol 997, extracellular 42.
The model file names no subsystems; reactions are grouped by the subsystem or pathway that their identifiers have in BiGG, VMH, KEGG or MetaCyc, so a group may be only a fragment of its pathway.

Subsystems (reactions, genes):
- Reactions with no subsystem: 112, 136
- Purine metabolism: 76, 79
- Fatty acid biosynthesis: 45, 20
- Pyrimidine metabolism: 44, 54
- Exchange and demand reactions: 43, 0
- Transport: 38, 0
- Amino sugar and nucleotide sugar metabolism: 22, 19
- Aminoacyl-tRNA biosynthesis: 21, 31
- Cysteine and methionine metabolism: 21, 18
- Lipopolysaccharide biosynthesis: 19, 19
- Glycine, serine and threonine metabolism: 18, 21
- Phenylalanine, tyrosine and tryptophan biosynthesis: 18, 22
- Glycolysis / Gluconeogenesis: 18, 19
- Ubiquinone and other terpenoid-quinone biosynthesis: 17, 17
- Folate biosynthesis: 17, 15
- Glycerophospholipid metabolism: 17, 13
- Arginine and proline metabolism: 17, 13
- Porphyrin and chlorophyll metabolism: 16, 22
- Valine, leucine and isoleucine biosynthesis: 16, 9
- Alanine, aspartate and glutamate metabolism: 14, 21
- Pantothenate and CoA biosynthesis: 13, 13
- Valine, leucine and isoleucine degradation: 13, 4
- Nicotinate and nicotinamide metabolism: 12, 11
- Terpenoid backbone biosynthesis: 12, 11
- Pentose phosphate pathway: 11, 13
- Histidine metabolism: 11, 11
- Nitrogen metabolism: 10, 15
- Selenocompound metabolism: 10, 23
- Riboflavin metabolism: 10, 9
- Phenylalanine metabolism: 10, 9
- Citrate cycle (TCA cycle): 10, 19
- Lysine biosynthesis: 10, 11
- Vitamin B6 metabolism: 9, 7
- Thiamine metabolism: 8, 12
- One carbon pool by folate: 8, 8
- Peptidoglycan biosynthesis: 7, 11
- Fructose and mannose metabolism: 7, 11
- Glutathione metabolism: 7, 6
- Glyoxylate and dicarboxylate metabolism: 6, 17
- Fatty Acid Degradation: 6, 3
- Methane metabolism: 6, 8
- Pyruvate metabolism: 6, 8
- Glucosinolate biosynthesis: 6, 1
- Chlorocyclohexane and chlorobenzene degradation: 5, 3
- Propanoate metabolism: 5, 6
- Limonene and pinene degradation: 5, 2
- Tryptophan metabolism: 5, 6
- beta-Alanine metabolism: 5, 6
- Starch and sucrose metabolism: 5, 10
- D-Alanine metabolism: 4, 6
- Inositol phosphate metabolism: 4, 2
- Glycerolipid metabolism: 4, 7
- Aminobenzoate degradation: 4, 4
- Nitrotoluene degradation: 4, 5
- D-Glutamine and D-glutamate metabolism: 4, 4
- Sulfur metabolism: 3, 10
- Pentose and glucuronate interconversions: 3, 3
- Biosynthesis of ansamycins: 3, 2
- Lysine degradation: 3, 1
- fatty acid beta-oxidation II (peroxisome): 3, 1
- Fluorobenzoate degradation: 2, 3
- Toluene degradation: 2, 3
- Drug metabolism - other enzymes: 2, 3
- Taurine and hypotaurine metabolism: 2, 2
- Galactose metabolism: 2, 3
- Chloroalkane and chloroalkene degradation: 2, 1
- Ascorbate and aldarate metabolism: 2, 2
- molybdenum cofactor biosynthesis: 2, 6
- Ether lipid metabolism: 2, 1
- alpha-Linolenic acid metabolism: 2, 1
- Phenylpropanoid biosynthesis: 2, 1
- Benzoate degradation: 2, 3
- Carbon fixation in photosynthetic organisms: 2, 2
- Cyanoamino acid metabolism: 2, 1
- Styrene degradation: 2, 2
- D-Arginine and D-ornithine metabolism: 2, 1
- Biotin metabolism: 2, 1
- lupanine biosynthesis: 2, 0
- phosphatidylcholine biosynthesis VI: 2, 0
- Zeatin biosynthesis: 1, 1
- N-Glycan biosynthesis: 1, 2
- Insect hormone biosynthesis: 1, 1
- Arachidonic acid metabolism: 1, 1
- Linoleic acid metabolism: 1, 1
- Caprolactam degradation: 1, 2
- superpathway of (Kdo)2-lipid A biosynthesis: 1, 1
- Biosynthesis of unsaturated fatty acids: 1, 4
- Kdo transfer to lipid IVA III (Chlamydia): 1, 4
- S-methyl-5'-thioadenosine degradation III: 1, 1
- Xylene degradation: 1, 2
- superpathway of seleno-compound metabolism: 1, 1
- Phosphonate and phosphinate metabolism: 1, 1
- Streptomycin biosynthesis: 1, 1
- enterobacterial common antigen biosynthesis: 1, 1
- cyanate degradation: 1, 2
- Sphingolipid metabolism: 1, 1
- Steroid hormone biosynthesis: 1, 1
- superpathway of coenzyme A biosynthesis III (mammals): 1, 0
- reactive oxygen species degradation: 1, 0
- superpathway of phospholipid biosynthesis I (bacteria): 1, 0
- lovastatin biosynthesis: 1, 0
- superpathway of L-arginine, putrescine, and 4-aminobutanoate degradation: 1, 0
- oleate biosynthesis III (cyanobacteria): 1, 0
- superpathway of chorismate metabolism: 1, 0
- indolmycin biosynthesis: 1, 0
- iron reduction and absorption: 1, 0
- archaetidylserine and archaetidylethanolamine biosynthesis: 1, 0

Biomass reaction Biomass Reaction: 0.4 Protein biosynthesis + 0.15 RNA transcription + 0.05 DNA replication + 0.05 Lipid + 0.2 Cofactor Pool + 20 H2O + 20 ATP => Biomass + 20 ADP + 20 Phosphate